One subsystem of AGORA2 Escherichia coli O10K5LH4 str ATCC 23506, a genome-scale metabolic model of Escherichia coli O10K5LH4 str ATCC 23506, version 2.01: 6 reactions and 2 genes.

1. 7-alpha-hydroxysteroid dehydrogenase
   Cholate + Nicotinamide adenine dinucleotide <-> 3alpha,12alpha-Dihydroxy-7-oxo-5beta-cholanate + proton + Nicotinamide adenine dinucleotide - reduced  (cytosol)

2. 7-alpha hydroxysteroid dehydrogenase, NAD+ dependent, cholate specific, periplasmatic
   Cholate [periplasm] + Nicotinamide adenine dinucleotide [cytosol] <-> 3alpha,12alpha-Dihydroxy-7-oxo-5beta-cholanate [periplasm] + proton [cytosol] + Nicotinamide adenine dinucleotide - reduced [cytosol]

3. 7-alpha hydroxysteroid dehydrogenase, NAD+ dependent, chenodeoxycholate specific, periplasmatic
   chenodeoxycholate [periplasm] + Nicotinamide adenine dinucleotide [cytosol] <-> 7-Dehydrochenodeoxycholate [periplasm] + proton [cytosol] + Nicotinamide adenine dinucleotide - reduced [cytosol]

4. Glycodeoxycholate hydrolysis by bile salt hydrolase (EC 3.5.1.24), periplasmatic
   Glycodeoxycholic Acid + Water -> deoxycholic acid + Glycine + proton  (periplasm)

5. rxn03289
   3alpha,7alpha,12alpha,24-Tetrahydroxy-5beta-cholestanoyl-CoA + Nicotinamide adenine dinucleotide <-> 3alpha,7alpha,12alpha-trihydroxy-24-oxo-5beta-cholestan-26-oyl-CoA(4-) + proton + Nicotinamide adenine dinucleotide - reduced  (cytosol)
   Genes: ECK5_RS17610 or ECK5_RS16735

6. Taurodeoxycholate hydrolysis by bile salt hydrolase (EC 3.5.1.24), periplasmatic
   Water + Taurodeoxycholic acid -> deoxycholic acid + Taurine  (periplasm)

Genes: ECK5_RS17610, ECK5_RS16735

Subsystem: Bile acid metabolism